One subsystem of Psychrobacter_sp__A1_bc48__testmultiplegenomes_RAST_fbamodel_SEED_model (TheMEMOLab/SalmonMicrobialGenomeAtlas_SMGA), a genome-scale metabolic model of Psychrobacter sp.: 3 reactions and 4 genes.
The model file names no subsystems; reactions are grouped by the subsystem or pathway that their identifiers have in BiGG, VMH, KEGG or MetaCyc, so a group may be only a fragment of its pathway.

1. 4-Carboxymuconolactone carboxy-lyase, EC 4.1.1.44
   H+ + 4-Carboxymuconolactone → CO2 + 3-oxoadipate-enol-lactone  (cytosol_0)
   Genes: Psychrobacter_sp._A1_bc48__testmultiplegenomes.RAST.CDS.2326

2. 4-Carboxymethylbut-3-en-4-olide enol-lactonohydrolase, EC 3.1.1.24
   H2O + 3-oxoadipate-enol-lactone → H+ + 3-Oxoadipate  (cytosol_0)
   Genes: Psychrobacter_sp._A1_bc48__testmultiplegenomes.RAST.CDS.2320

3. Succinyl-CoA:3-oxoadipate CoA-transferase, EC 2.8.3.6
   5 H+ + Succinyl-CoA + 3-Oxoadipate ⇌ Succinate + 3-Oxoadipyl-CoA  (cytosol_0)
   Genes: Psychrobacter_sp._A1_bc48__testmultiplegenomes.RAST.CDS.1249 or Psychrobacter_sp._A1_bc48__testmultiplegenomes.RAST.CDS.1248

Genes: Psychrobacter_sp._A1_bc48__testmultiplegenomes.RAST.CDS.1249, Psychrobacter_sp._A1_bc48__testmultiplegenomes.RAST.CDS.1248, Psychrobacter_sp._A1_bc48__testmultiplegenomes.RAST.CDS.2326, Psychrobacter_sp._A1_bc48__testmultiplegenomes.RAST.CDS.2320

Subsystem: Benzoate degradation